One subsystem of The Consensus Genome-Scale Metabolic Model of Yeast (hongzhonglu/digital_cell_course), a genome-scale metabolic model of Saccharomyces cerevisiae S288C: 14 reactions.

reaction | equation | compartment | EC | gene rule | PMID
H2O transport, cytoplasm-mitochondrial membrane | H2O [cytoplasm] <=> H2O [mitochondrial membrane] | several | - | - | -
carbon dioxide transport, cytoplasm-mitochondrial membrane | CO2 [cytoplasm] <=> CO2 [mitochondrial membrane] | several | - | - | -
palmitoleoyl-CoA transport, cytoplasm-mitochondrial membrane | palmitoleoyl-CoA(4-) [cytoplasm] <=> palmitoleoyl-CoA(4-) [mitochondrial membrane] | several | - | - | -
oleoyl-CoA transport, cytoplasm-mitochondrial membrane | oleoyl-CoA [cytoplasm] <=> oleoyl-CoA [mitochondrial membrane] | several | - | - | -
diglyceride (1-16:0, 2-16:1) transport, mitochondrial membrane-cytoplasm | diglyceride (1-16:0, 2-16:1) [mitochondrial membrane] <=> diglyceride (1-16:0, 2-16:1) [cytoplasm] | several | - | - | -
diglyceride (1-16:1, 2-16:1) transport, mitochondrial membrane-cytoplasm | diglyceride (1-16:1, 2-16:1) [mitochondrial membrane] <=> diglyceride (1-16:1, 2-16:1) [cytoplasm] | several | - | - | -
diglyceride (1-18:0, 2-16:1) transport, mitochondrial membrane-cytoplasm | diglyceride (1-18:0, 2-16:1) [mitochondrial membrane] <=> diglyceride (1-18:0, 2-16:1) [cytoplasm] | several | - | - | -
diglyceride (1-18:1, 2-16:1) transport, mitochondrial membrane-cytoplasm | diglyceride (1-18:1, 2-16:1) [mitochondrial membrane] <=> diglyceride (1-18:1, 2-16:1) [cytoplasm] | several | - | - | -
diglyceride (1-16:0, 2-18:1) transport, mitochondrial membrane-cytoplasm | diglyceride (1-16:0, 2-18:1) [mitochondrial membrane] <=> diglyceride (1-16:0, 2-18:1) [cytoplasm] | several | - | - | -
diglyceride (1-16:1, 2-18:1) transport, mitochondrial membrane-cytoplasm | diglyceride (1-16:1, 2-18:1) [mitochondrial membrane] <=> diglyceride (1-16:1, 2-18:1) [cytoplasm] | several | - | - | -
palmitate transport, mitochondrial membrane-cytoplasm | palmitate [mitochondrial membrane] <=> palmitate [cytoplasm] | several | - | - | -
stearate transport, mitochondrial membrane-cytoplasm | stearate [mitochondrial membrane] <=> stearate [cytoplasm] | several | - | - | -
phosphatidylglycerol transport | phosphatidylglycerol backbone [mitochondrial membrane] => phosphatidylglycerol backbone [cytoplasm] | several | - | - | -
cardiolipin transport | cardiolipin backbone [mitochondrial membrane] => cardiolipin backbone [cytoplasm] | several | - | - | -

Subsystem: Transport [c, mm]